Reactions with no subsystem in an organism or community that the file does not name
Subsystem of 1496.3081.PATRIC.KEGGprot.bhi (csbl/cdifficile_diet_interactions), a genome-scale metabolic model of an organism or community that the file does not name. It holds 106 reactions and 179 genes.
The model names genes by KEGG entries, such as pdc:CDIF630_03024. These are probably homologs, not this organism's own genes.

1. N-Acetylmuramoyl-Ala amidohydrolase (rxn02875_c), EC 3.5.1.28
   N-Acetylmuramoyl-Ala + H2O <=> N-Acetyl-D-muramoate + L-Alanine  (cytosol)
   Genes: pdc:CDIF630_03024 or cbk:CLL_A3205 or pdc:CDIF630_03047 or ctyk:CTK_C04620 or cdc:CD196_1488 or bacq:DOE78_23035 or pek:FFJ24_018405 or csq:CSCA_5254 or cdf:CD630_07840 or phx:KGNDJEFE_00736 or cdf:CD630_01060 or meku:HUW50_01510 or carg:RSJ17_10895 or eat:EAT1b_2208 or cdrk:B9W14_18950 or aqt:FN924_06715 or cbol:CGC65_22710 or cdf:CD630_35630 or cpo:COPRO5265_1143 or aur:HMPREF9243_1865 or pdc:CDIF630_02416 or bcg:BCG9842_B5603 or cdf:CD630_18980 or tfr:BR63_12665 or ctyk:CTK_C04630 or fpf:DCC35_18615 or cdc:CD196_2625 or roc:HF520_02550 or cno:NT01CX_2157 or cdf:CD630_27840

2. Protein biosynthesis (protein_rxn)
   0.5 L-Isoleucine + 0.5 L-Leucine + 0.05 L-Tryptophan + 0.5 L-Alanine + 0.25 L-Arginine + 0.5 L-Asparagine + 0.5 L-Aspartate + 0.05 L-Cysteine + 0.25 L-Glutamine + 0.5 L-Glutamate + 0.5 Glycine + 0.05 L-Histidine + 0.5 L-Lysine + 0.25 L-Methionine + 0.5 L-Phenylalanine + 0.25 L-Proline + 0.5 L-Serine + 0.5 L-Threonine + 0.25 L-Tyrosine + 0.5 L-Valine + H2O + 20 ATP => Protein biosynthesis + 20 ADP + 20 Phosphate  (cytosol)

3. Biomass Reaction (biomass_GmPos)
   0.4 Protein biosynthesis + 0.15 RNA transcription + 0.05 DNA replication + 0.05 Lipid + 0.2 Cell Wall polymer + 0.2 Cofactor Pool + 20 H2O + 20 ATP => Biomass + 20 ADP + 20 Phosphate  (cytosol)

4. Pled (rxn26310_c), EC 2.7.7.65
   2 GTP <=> 2 PPi + cdiGMP + 2 H+  (cytosol)
   Genes: mpy:Mpsy_3013 or nap:C3L23_00405 or amol:AMOL_1366 or alp:LPB137_03155 or mzi:HWN40_06070 or mbu:Mbur_1899 or sul:SYO3AOP1_1477 or taf:THA_710 or slim:SCL_1167 or pcar:PC2016_2763 or cpaf:C6V80_04745 or ddf:DEFDS_0740 or tjr:TherJR_1765 or pseg:D3H65_14115 or emt:CPZ25_011810 or orm:HTY61_05640 or nap:C3L23_05350 or cthd:CDO33_10005 or hho:HydHO_1391 or dav:DESACE_08225 or ahs:AHALO_2094 or afl:Aflv_1936 or pdc:CDIF630_00650 or acp:A2cp1_2397 or mbu:Mbur_2108 or wen:wHa_01880 or gtl:EP073_00665 or marn:LN42_03890 or ome:OLMES_3581 or rpg:MA5_02515 or deq:XM25_09230 or kst:KSMBR1_1896 or mpli:E1742_00420 or aell:AELL_1564 or mev:Metev_1159 or cbol:CGC65_22630 or clj:CLJU_c28290 or mls:MSLAZ_1145 or mgm:Mmc1_2943 or cdrk:B9W14_09790 or caby:Cabys_1654 or dds:Ddes_2332 or mmaz:MmTuc01_3093 or mpz:Marpi_0688 or apai:APAC_0499

5. Phosphodiesterase (Misleading) (rxn26073_c), EC 3.1.4.52
   H2O + cdiGMP <=> 5'-Phosphoguanylyl(3'->5')guanosine + H+  (cytosol)
   Genes: cko:CKO_00437 or pzu:PHZ_c0552 or enf:AKI40_0896 or ksc:CD178_02739 or lbq:CKQ53_14005

6. Citrate Oxaloacetate-Lyase (Forming Acetate From The Pro-S Carboxymethyl Group Of Citrate) (rxn00265_c), EC 4.1.3.6
   Citrate <=> Acetate + Oxaloacetate  (cytosol)
   Genes: abri:DFR85_13855

7. O3-Acetyl-L-serine acetate-lyase (adding hydrogen sulfide) (rxn33241_c), EC 2.5.1.47, 2.5.1.49
   H2S2O3 + O-Acetyl-L-serine + trdrd <=> Sulfite + trdox + Acetate + H+ + L-Cysteine  (cytosol)
   Genes: cdf:CD630_15940 or cdf:CD630_18250 or sha:SH0593 or pfla:Pflav_073950 or cdf:CD630_16650

8. Hydrogen Sulfide Nadp Oxidoreductase (rxn31408_c)
   3 H2O + NADP + H2S <=> NADPH + 5 H+ + Sulfite  (cytosol)
   Genes: cdf:CD630_22310 or cdf:CD630_22320 or tto:Thethe_01567 or cdf:CD630_22330

9. thiazole phosphate synthesis (rxn09310_c)
   ATP + L-Tyrosine + L-Cysteine + 1-deoxy-D-xylulose5-phosphate => 4-Hydroxy-benzylalcohol + H2O + CO2 + PPi + AMP + L-Alanine + 2 H+ + 4-Methyl-5--2-phosphoethyl-thiazole  (cytosol)

10. 4-hydroxy-benzyl-alcohol dehydrogenase (rxn12239_c)
   NAD + 4-Hydroxy-benzylalcohol <=> NADH + H+ + p-Hydroxybenzaldehyde  (cytosol)

11. Histidinol dehydrogenase (rxn28381_c), EC 1.1.1.23
   H2O + 2 NAD + L-Histidinol <=> 2 NADH + 3 H+ + L-Histidine  (cytosol)
   Genes: cdf:CD630_15820

12. tRNA-guanine:queuine tRNA-ribosyltransferase (rxn06485_c), EC 2.4.2.29
   Base Q + tRNA guanine <=> tRNA queuine + Guanine  (cytosol)
   Genes: psf:PSE_3210 or cdf:CD630_28020

13. Diphthine:ammonia ligase (ADP-forming) (rxn06425_c), EC 6.3.1.14, 6.3.2.22
   Diphthine + ATP + NH3 <=> Diphthamide + ADP + Phosphate + H+  (cytosol)
   Genes: pdc:CDIF630_01578

14. Aconitate Hydratase, Glyoxysome (rxn35518_c), EC 4.2.1.3
   Citrate <=> Isocitrate  (cytosol)
   Genes: cdf:CD630_08330

15. rxn03282 (rxn03282_c), EC 1.1.1.1
   5beta-Cholestane-3alpha,7alpha,26-triol + NAD <=> 3alpha,7alpha-Dihydroxy-5beta-cholestan-26-al + NADH + H+  (cytosol)
   Genes: pfu:PF0075 or toc:Toce_0214

16. 3alpha,7alpha-Dihydroxy-5beta-cholestan-26-al:NAD+ oxidoreductase (rxn33557_c), EC 1.2.1.3
   H2O + NAD + 3alpha,7alpha-Dihydroxy-5beta-cholestan-26-al <=> 3alpha,7alpha-Dihydroxy-5beta-cholestanate + NADH + 2 H+  (cytosol)
   Genes: cdc:CD196_2070

17. ATP:adenylylsulfate 3'-phosphotransferase (rxn03372_c), EC 2.7.1.25
   Adenylylselenate + ATP <=> 3'-Phosphoadenylylselenate + ADP + H+  (cytosol)
   Genes: dvn:HQ394_03370 or age:AA314_06455 or rpd:RPD_1153 or siw:GH266_22410 or cace:CACET_c13400 or azz:DEW08_13305

18. 6-Phospho-Beta-D-Glucosyl-(1->4)-D-Glucose 6-Phosphoglucohydrolase (rxn15078_c), EC 3.2.1.86
   cellobiose 6-phoshate + H2O <=> beta-D-Glucose + beta-D-Glucose 6-phosphate  (cytosol)
   Genes: cdf:CD630_30960 or cdf:CD630_08180 or cdf:CD630_03890 or cdf:CD630_30950 or cdc:CD196_2731 or pdc:CDIF630_03362 or cdf:CD630_31150 or cdf:CD630_31360 or cdf:CD630_31240

19. CTP:tRNA cytidylyltransferase (rxn16221_c), EC 2.7.7.72
   tRNA with a 3' cytidine + CTP <=> tRNA with a 3' CC + PPi + H+  (cytosol)
   Genes: taci:TDSAC_1224 or tle:Tlet_1714 or carg:RSJ17_11065 or cdf:CD630_24660

20. ATP:tRNA adenylyltransferase (rxn16223_c), EC 2.7.7.72
   tRNA with a 3' CC + ATP <=> tRNA with a 3' CCA end + PPi + H+  (cytosol)
   Genes: taci:TDSAC_1224 or tle:Tlet_1714 or carg:RSJ17_11065 or cdf:CD630_24660

21. Purine-Nucleoside:Phosphate Ribosyltransferase (rxn01684_c), EC 2.4.2.1
   Purine + Ribose 1-phosphate => Nebularine + Phosphate  (cytosol)
   Genes: ols:Olsu_1422 or cdc:CD196_1084

22. ATP:N-acetyl-D-glucosamine 1-phosphotransferase (rxn15882_c), EC 2.7.1.162
   N-Acetyl-beta-D-glucosamine + ATP <=> 2-acetamido-2-deoxy-1-O-phosphonato-alpha-D-glucopyranose + ADP + H+  (cytosol)
   Genes: mro:MROS_1678 or rtr:RTCIAT899_CH00165

23. [enzyme]-S-sulfanylcysteine:tRNA-uridine sulfurtransferase(ATP-hydrolysing) (rxn14132_c), EC 2.8.1.4
   tRNA uridine + C15812 + ATP <=> tRNA containing s2U + C15811 + PPi + AMP  (cytosol)
   Genes: rxy:Rxyl_1354 or pdc:CDIF630_01434

24. 3'(2'),5'-BISPHOSPHATE-NUCLEOTIDASE-RXN (rxn32810_c), EC 3.1.3.7
   H2O + Adenosine 3-5-bisphosphate => Phosphate + AMP  (cytosol)
   Genes: cdc:CD196_1175 or txy:Thexy_1257 or dal:Dalk_2742 or oho:Oweho_1258 or kst:KSMBR1_2007

25. dTDPglucose 4-epimerase (rxn32605_c), EC 5.1.3.2
   dTDPglucose <=> dTDP-galactose  (cytosol)
   Genes: cdf:CD630_27140

26. Atp:L-Selenomethione S-Adenosyltransferase (rxn03264_c), EC 2.5.1.6
   H2O + ATP + Selenomethionine <=> Se-Adenosylselenomethionine + Phosphate + PPi + H+  (cytosol)
   Genes: cdf:CD630_01300

27. Se-Adenosylselenohomocysteine hydrolase (rxn03378_c), EC 3.3.1.1
   Se-Adenosylselenohomocysteine + H2O <=> Selenohomocysteine + Adenosine  (cytosol)
   Genes: prg:RB151_009590

28. NADH:(quinone-acceptor) oxidoreductase (rxn06429_c), EC 1.6.5.2
   Vitamin K + NADH + H+ <=> Reduced Vitamin K + NAD  (cytosol)
   Genes: cdf:CD630_08100 or pdc:CDIF630_01622 or mhi:Mhar_2273 or bbp:BBPR_1114 or faq:G5B39_00275 or dto:TOL2_C35980 or dwd:DSCW_49790 or dat:HRM2_16600

29. Nicotinate Nucleotide Pyrophosphate Phosphoribosyltransferase Carboxylating (rxn31437_c)
   3 Quinolinate + H+ + 5 PRPP => 6 PPi + 13 CO + 3 Nicotinate ribonucleotide  (cytosol)
   Genes: pdc:CDIF630_02610

30. acetyl-CoA:corrinoid protein O-acetyltransferase (rxn12080_c), EC 2.3.1.169
   Corrinoid + Acetyl-CoA + 2 H+ <=> CO + Methylcorrinoid + CoA  (cytosol)
   Genes: cdf:CD630_07280

31. Sterol Nadph Oxygen Oxidoreductase 14 Methyl Cleaving (rxn31478_c)
   2 Obtusifoliol + 2 NADPH + 3 O2 => 2 delta8,14 -Sterol + 2 H2O + 2 NADP + 2 Formate + 4 H+  (cytosol)
   Genes: mmob:F6R98_20975

32. Lanosterol Nadph Oxygen Oxidoreductase 14 Methyl Cleaving (rxn31477_c)
   2 Lanosterol + 2 NADPH + 3 O2 => 2 4,4-Dimethyl-5alpha-cholesta-8,14,24-trien-3beta-ol + 2 H2O + 2 NADP + 2 Formate + 4 H+  (cytosol)
   Genes: mmob:F6R98_20975

33. precorrin-6Y C5,15-methyltransferase (decarboxylating) (rxn04051_c), EC 2.1.1.132
   Cobalt-precorrin 6B + 2 S-Adenosyl-L-methionine <=> Cobalt-precorrin 8 + CO2 + 2 S-Adenosyl-homocysteine + H+  (cytosol)
   Genes: cdc:CD196_3203 or cdf:CD630_34280

34. UDP-glucose:ditrans,octacis-undecaprenyl-phosphate glucose phosphotransferase (rxn16485_c), EC 2.7.8.31
   (2Z,6Z,10Z,14Z,18Z,22Z,26Z,30Z,34E,38E)-3,7,11,15,19,23,27,31,35,39,43-undecamethyltetratetraconta-2,6,10,14,18,22,26,30,34,38,42-undecaen-1-yl phosphate + UDP-glucose <=> alpha-D-Glucopyranosyl-diphospho-ditrans,octacis-undecaprenol + UMP  (cytosol)
   Genes: pbor:BSF38_00473

35. Dihydrolipoamide Dehydrogenase (rxn38078_c), EC 1.8.1.4
   Dihydrolipoamide + NAD <=> NADH + H+ + Lipoamide  (cytosol)
   Genes: cdc:CD196_0040 or cdc:CD196_0669

36. 3-Methyl-2-Oxobutanoate:Lipoamide Oxidoreductase(Decarboxylating And Acceptor-2-Methylpropanoylating) (rxn30541_c), EC 1.2.4.4
   3-Methyl-2-oxobutanoate + Lipoamide + H+ => S-(2-Methylpropionyl)-dihydrolipoamide + CO2  (cytosol)
   Genes: vbs:EGM51_15505

37. 2-oxoisovalerate dehydrogenase, putative / 3-methyl-2-oxobutanoate dehydrogenase, putative / branched-chain alpha-keto acid dehydrogenase E1 alpha subunit, putative (rxn31250_c), EC 1.2.4.4
   2-Oxo-3-methylvalerate + H+ + Lipoamide <=> S-(2-Methylbutanoyl)-dihydrolipoamide + CO2  (cytosol)
   Genes: vbs:EGM51_15505

38. PYRUVATEDECARB-RXN (rxn38276_c), EC 1.2.4.1
   Pyruvate + H+ + Lipoamide => S-Acetyldihydrolipoamide + CO2  (cytosol)
   Genes: lhf:JCM16775_0837 or smf:Smon_1218

39. Methanol Hydrogen Peroxide Oxidoreductase (rxn31397_c), EC 1.11.1.21, 1.11.1.6, 1.11.1.7
   Methanol + H2O2 => Formaldehyde + 2 H2O  (cytosol)
   Genes: rsa:RSal33209_0845

40. UDP-N-acetyl-D-glucosamine:protein-O-beta-N-acetyl-D-glucosaminyl transferase (rxn16520_c), EC 2.4.1.255
   [Protein]-L-serine + UDP-N-acetylglucosamine <=> [Protein]-3-O-(N-acetyl-D-glucosaminyl)-L-serine + UDP  (cytosol)
   Genes: aba:Acid345_4728

41. Monocarboxylic acid amide amidohydrolase (rxn06522_c), EC 3.5.1.4
   Monocarboxylic acid amide + H2O <=> NH3 + Carboxylic acid  (cytosol)
   Genes: lagg:B0E33_10030 or vei:Veis_0353 or fbt:D770_25305

42. (S)-2-Aceto-2-hydroxybutanoate pyruvate-lyase (carboxylating) (rxn31792_c), EC 2.2.1.6
   2-Hydroxyethyl-ThPP + 2-Oxobutyrate <=> TPP + 2-Aceto-2-hydroxybutanoate  (cytosol)
   Genes: cdc:CD196_1437

43. 2-Acetolactate pyruvate-lyase (carboxylating) (rxn33391_c), EC 2.2.1.6
   Pyruvate + 2-Hydroxyethyl-ThPP <=> TPP + ALCTT  (cytosol)
   Genes: cdc:CD196_1437

44. Fructokinase (rxn33497_c), EC 2.7.1.1, 2.7.1.4
   ATP + D-Fructose <=> ADP + H+ + D-fructose-6-phosphate  (cytosol)
   Genes: cdc:CD196_1726

45. 2-dehydro-L-idonate:NADP+ 5-oxidoreductase (rxn15833_c), EC 1.1.1.274
   2-Dehydro-D-galactonate + NADP <=> 2,5-diketo-D-gluconate + NADPH + H+  (cytosol)
   Genes: lsi:HN6_00126

46. (5-L-Glutamyl)-Peptide:Se-Methylselenocysteine 5-Glutamyltransferase (rxn06817_c), EC 2.3.2.2
   Se-Methylselenocysteine + (5-L-Glutamyl)-peptide <=> 5-L-Glutamyl-Se-methylselenocysteine + Peptide  (cytosol)
   Genes: cdf:CD630_15340

47. gamma-glutamyltranspeptidase family protein (rxn31675_c), EC 2.3.2.2
   Leukotriene C4 + H2O <=> LTD4 + 2-Aminoglutaric acid  (cytosol)
   Genes: cdf:CD630_15340

48. Gamma Glutamyl Beta Aminopropiononitrile Amidohydrolase (rxn31443_c)
   2-Aminoglutaric acid + H+ + L-3-Cyanoalanine => gamma-Glutamyl-3-aminopropiononitrile + H2O + CO2  (cytosol)
   Genes: cdf:CD630_15340

49. Udp Glucose Nad 6 Oxidoreductase (rxn31394_c)
   H2O + NAD + UDP-glucose => UDPglucuronate + NADH + 4 H+  (cytosol)
   Genes: cdc:CD196_2612

50. 4-(phosphonooxy)threonine:NAD oxidoreductase (rxn11663_c), EC 1.1.1.262
   NAD + 4-(Phosphonooxy)-threonine => NADH + CO2 + 3-Amino-2-oxopropyl phosphate  (cytosol)
   Genes: rhj:HZY79_12550

51. 2-Propyn-1-al:NAD+ oxidoreductase (rxn32956_c), EC 1.2.1.3
   2-Propyn-1-al + H2O + NAD <=> Propynoate + NADH + 2 H+  (cytosol)
   Genes: cdc:CD196_2070

52. Cyanoglycoside glucohydrolase (rxn32425_c), EC 3.2.1.21
   Cyanoglycoside + H2O <=> Cyanohydrin + D-Glucose  (cytosol)
   Genes: now:GBF35_11770

53. Cytochrome C Oxidase (rxn33884_c), EC 1.7.2.1, 1.9.3.1
   4 Cytochrome c2+ + O2 + 4 H+ <=> 4 Cytochrome c3+ + 2 H2O  (cytosol)
   Genes: hhy:Halhy_4875

54. Peptidoglycan synthesis (peptidoglycan_rxn)
   Undecaprenyl-diphospho-N-acetylmuramoyl-(N-acetylglucosamine)-L-alanyl-gamma-D-glutamyl-L-lysyl-D-alanyl-D-alanine + Undecaprenyl-diphospho-N-acetylmuramoyl--N-acetylglucosamine-L-ala-D-glu-meso-2-6-diaminopimeloyl-D-ala-D-ala + 4 ATP + H2O => generic peptidoglycan (mass) + Bactoprenyl diphosphate + 0.5 D-Alanine + 4 ADP + 4 Phosphate  (cytosol)

55. Gram positive cell wall biosynthesis (GmPos_cellwall)
   0.05 Teichoic acid + 1.5 generic peptidoglycan (mass) => Cell Wall polymer  (cytosol)

56. 4-amino-2-methyl-5-phosphomethylpyrimidine synthetase (rxn10095_c)
   H2O + AIR => 2 Formate + 4 H+ + 4-Amino-5-phosphomethyl-2-methylpyrimidine  (cytosol)

57. CDP-Diacylglycerol pyrophostatase (n-C14:0) (rxn08200_c), EC 3.6.1.26
   CDP-1,2-ditetradecanoylglycerol + H2O <=> CMP + H+ + 1,2-ditetradecanoyl-sn-glycerol 3-phosphate  (cytosol)

58. Phospholipase A1 (phosphatidate, n-C14:0) (periplasm) (rxn09124_c), EC 3.1.1.32
   1,2-ditetradecanoyl-sn-glycerol 3-phosphate + H2O <=> Myristic acid + 2-tetradecanoyl-sn-glycerol 3-phosphate + H+  (cytosol)

59. Lysophospholipase L2 (2-acylglycerophosphotidate, n-C14:0) (rxn08818_c), EC 3.1.1.5
   H2O + 2-tetradecanoyl-sn-glycerol 3-phosphate <=> 2 H+ + Glycerol-3-phosphate + Myristic acid  (cytosol)

60. Lysophospholipase L2 (2-acylglycerophosphotidate, n-C16:0) (rxn08820_c), EC 3.1.1.5
   2-hexadecanoyl-sn-glycerol 3-phosphate + H2O <=> 2 H+ + Glycerol-3-phosphate + Palmitate  (cytosol)

61. Phosphatidylglycerol synthase (n-C14:0) (rxn09109_c), EC 2.7.8.5
   Glycerol-3-phosphate + CDP-1,2-ditetradecanoylglycerol <=> CMP + Phosphatidylglycerophosphate ditetradecanoyl  (cytosol)

62. Lipid composition (lipid_rxn)
   0.005 Phosphatidylglycerophosphate ditetradecanoyl + 0.005 Phosphatidylglycerophosphate dihexadecanoyl + 0.005 Diglucosyl-1,2 dipalmitoylglycerol + 0.005 Diglucosyl-1,2 dimyristoylglycerol + 0.005 Monoglucosyl-1,2 dipalmitoylglycerol + 0.005 Monoglucosyl-1,2 dimyristoylglycerol + 0.005 Phosphatidylglycerol dioctadecanoyl => Lipid  (cytosol)

63. Lysophospholipase L2 (2-acylglycerophosphotidate, n-C18:0) (rxn08822_c), EC 3.1.1.5
   H2O + 2-octadecanoyl-sn-glycerol 3-phosphate <=> 2 H+ + Glycerol-3-phosphate + ocdca  (cytosol)

64. Phosphatidylglycerol synthase (n-C16:0) (rxn09111_c), EC 2.7.8.5
   Glycerol-3-phosphate + CDP-1,2-dihexadecanoylglycerol <=> CMP + Phosphatidylglycerophosphate dihexadecanoyl  (cytosol)

65. Phospholipase A1 (phosphatidate, n-C18:0) (periplasm) (rxn09128_c), EC 3.1.1.32
   1,2-dioctadecanoyl-sn-glycerol 3-phosphate + H2O <=> 2-octadecanoyl-sn-glycerol 3-phosphate + H+ + ocdca  (cytosol)

66. Phospholipase A1 (phosphatidate, n-C16:0) (periplasm) (rxn09126_c), EC 3.1.1.32
   H2O + 1,2-dihexadecanoyl-sn-glycerol 3-phosphate <=> H+ + Palmitate + 2-hexadecanoyl-sn-glycerol 3-phosphate  (cytosol)

67. diacylglycerol kinase (n-C14:0) (rxn08295_c), EC 2.7.1.107
   1,2-Diacyl-sn-glycerol ditetradecanoyl + ATP <=> ADP + 1,2-ditetradecanoyl-sn-glycerol 3-phosphate  (cytosol)

68. Protoporphyrinogen oxidase (rxn28460_c), EC 1.3.3.4
   3 O2 + 6 H+ + ProtoporphyrinogenIX <=> 6 H2O + Protoporphyrin  (cytosol)

69. DNA replication (dna_rxn)
   dATP + 0.5 dCTP + TTP + 0.5 dGTP + 4 ATP + H2O => DNA replication + 4 ADP + 4 Phosphate + PPi  (cytosol)

70. Deoxycytidine kinase (rxn38868_c), EC 2.7.1.74
   ATP + Deoxycytidine => H+ + dCMP + dGDP  (cytosol)

71. 4-Aminobenzoate Hydroxylase (rxn18920_c), EC 1.14.13.27
   NADH-P-OR-NOP + O2 + 2 H+ + ABEE <=> p-Aminophenol + NAD(P)+ + H2O + CO2  (cytosol)

72. 4-Hydroxybenzoate,Nad(P)H:Oxygen Oxidoreductase (1-Hydroxylating, Decarboxylating) (rxn17091_c), EC 1.14.13.64
   O2 + 2 H+ + 4-Hydroxybenzoate + NADH-P-OR-NOP <=> H2O + CO2 + Quinol + NAD(P)+  (cytosol)

73. RNA transcription (rna_rxn)
   0.5 CTP + 0.5 UTP + 2 ATP + 0.5 GTP + H2O => RNA transcription + 2 ADP + 2 Phosphate + PPi  (cytosol)

74. CDP-Diacylglycerol pyrophostatase (n-C16:0) (rxn08202_c), EC 3.6.1.26
   CDP-1,2-dihexadecanoylglycerol + H2O <=> 1,2-dihexadecanoyl-sn-glycerol 3-phosphate + CMP + H+  (cytosol)

75. diacylglycerol kinase (n-C16:0) (rxn34879_c), EC 2.7.1.107
   ATP + 1,2-Diacyl-sn-glycerol dihexadecanoyl <=> ADP + 1,2-dihexadecanoyl-sn-glycerol 3-phosphate  (cytosol)

76. Teichoic acid biosynthesis (teichoicacid_rxn)
   N-Acetyl-beta-D-mannosaminyl-1,4-N-acetyl-D- glucosaminyldiphosphoundecaprenol + CDPglycerol => Teichoic acid + CMP  (cytosol)

77. rxn47121_c
   UTP + Deoxyadenosine <=> UDP + H+ + dAMP  (cytosol)

78. palmitoyl-UDP-glucosyltransferase (monoglucosyl) (rxn10280_c)
   1,2-Diacyl-sn-glycerol dihexadecanoyl + UDP-glucose <=> UDP + Monoglucosyl-1,2 dipalmitoylglycerol  (cytosol)

79. palmitoyl-UDP-glucosyltransferase (diglucosyl) (rxn10271_c)
   UDP-glucose + Monoglucosyl-1,2 dipalmitoylglycerol <=> UDP + Diglucosyl-1,2 dipalmitoylglycerol  (cytosol)

80. nitrite oxidase (rxn14184_c)
   O2 + 2 Nitrite => 2 Nitrate + 2 H+  (cytosol)

81. myristoyl-UDP-glucosyltransferase (monoglucosyl) (rxn10281_c)
   UDP-glucose + 1,2-Diacyl-sn-glycerol ditetradecanoyl <=> UDP + Monoglucosyl-1,2 dimyristoylglycerol  (cytosol)

82. myristoyl-UDP-glucosyltransferase (diglucosyl) (rxn10272_c)
   UDP-glucose + Monoglucosyl-1,2 dimyristoylglycerol <=> UDP + Diglucosyl-1,2 dimyristoylglycerol  (cytosol)

83. alcohol dehydrogenase [NAD(P)+] (rxn36077_c), EC 1.1.1.71
   NAD + H+ + Fenchyl alcohol <=> NADH + (S)-(-)-Citronellal  (cytosol)

84. Aldehyde Dehydrogenase [Nad(P)+] (rxn36504_c), EC 1.2.1.5
   (S)-(-)-Citronellal + H2O + NAD <=> Decanoate + NADH  (cytosol)

85. Sodium Pump (rxn18910_c), EC 3.6.3.9, 7.2.2.l
   H2O [extracellular] + ATP [cytosol] + 2 K+ [extracellular] + 3 Na+ [extracellular] <=> ADP [cytosol] + Phosphate [cytosol] + H+ [cytosol] + 2 K+ [cytosol] + 3 Na+ [cytosol]

86. rxn41598_c, EC 1.18.6.2
   40 H2O + 40 ATP + N2 + 12 Reduced-ferredoxins <=> 40 ADP + 40 Phosphate + 2 NH3 + 26 H+ + 3 H2 + 12 Oxidized-ferredoxins  (cytosol)

87. 1,2-Dihydroxy-1,2-dihydrophenylacetyl-CoA Hydratase/Isomerase/Ketothiolase complex (rxn12772_c)
   1,2-Dihydroxy-1,2-dihydrophenylacetyl-CoA + 2 H2O + CoA <=> Acetyl-CoA + H+ + (3S)-3-Hydroxyadipyl-CoA + H2  (cytosol)

88. Acetyl-Coa Carboxylase (Biotin-Dependent) (rxn34705_c), EC 6.4.1.2
   Carboxybiotin-carboxyl-carrier protein + Acetyl-CoA <=> Holo-[carboxylase] + Malonyl-CoA  (cytosol)
   Genes: cdf:CD630_19360 or cdf:CD630_19370

89. B-Ketoacyl Synthetase (Octadecanoate) (rxn10029_c)
   16 NADPH + Acetyl-CoA + 23 H+ + 8 Malonyl-CoA => ocdca + 7 H2O + 16 NADP + 9 CoA + 8 CO2  (cytosol)

90. b-ketoacyl synthetase (n-C18:1) (rxn10030_c)
   15 NADPH + Acetyl-CoA + 22 H+ + 8 Malonyl-CoA <=> 7 H2O + 15 NADP + 9 CoA + 8 CO2 + octadecenoate  (cytosol)

91. Fatty acid oxidation (octadecenoate) (rxn10643_c)
   octadecenoate + 8 H2O + ATP + 8 NAD + 9 CoA + 7 FAD <=> 8 NADH + PPi + AMP + 9 Acetyl-CoA + 9 H+ + 7 FADH2  (cytosol)

92. FA_Synth (rxn30666_c)
   H2O + 7 ATP + 14 NADPH + 8 Acetyl-CoA + 6 H+ => 14 NADP + 7 ADP + 7 Phosphate + 8 CoA + Palmitate  (cytosol)

93. b-ketoacyl synthetase (n-C14:0) (rxn05744_c)
   12 NADPH + Acetyl-CoA + 17 H+ + 6 Malonyl-CoA => 5 H2O + 12 NADP + 7 CoA + 6 CO2 + Myristic acid  (cytosol)

94. fatty acid synthase (n-C8:0), lumped reaction (rxn09420_c)
   6 NADPH + Acetyl-CoA + 8 H+ + 3 Malonyl-CoA => octanoate + 2 H2O + 6 NADP + 4 CoA + 3 CO2  (cytosol)

95. fatty acid synthase (n-C10:0) (rxn09443_c)
   2 NADPH + 3 H+ + Malonyl-CoA + octanoate => H2O + 2 NADP + CoA + CO2 + Decanoate  (cytosol)

96. Cofactor Pool (cofactor_rxn)
   0.005 K+ + 0.005 BIOT + 0.005 PAN + 0.005 Pyridoxol + 0.005 Folate + 0.005 Nicotinamide + 0.005 ABEE + 0.005 Riboflavin + 0.005 Thiamin + 0.005 Co2+ + 0.005 Mn2+ + 0.005 Mg + 0.005 Na+ + 0.005 Ca2+ + 0.005 Fe2+ + 0.005 Cl- + 0.005 Acetyl-CoA + 0.0005 CoA + 0.0005 FAD + 0.005 NAD + 0.005 NADH + 0.005 NADP + 0.005 NADPH + 0.005 ATP + 0.005 ADP + 0.5 Phosphate + 0.005 PPi + 0.005 GTP + 0.005 GDP => Cofactor Pool  (cytosol)

97. biotin carboxylase (rxn34708_c), EC 6.3.4.14
   ATP + H2CO3 + Holo-[carboxylase] <=> ADP + Phosphate + H+ + Carboxybiotin-carboxyl-carrier protein  (cytosol)
   Genes: cdf:CD630_19380

98. RXN-11289 (rxn28184_c)
   Isopentenyldiphosphate + DMAPP + H2 <=> neryl diphosphate + PPi + 4 H+  (cytosol)

99. RXN-11280 (rxn28180_c)
   neryl diphosphate + 3 H+ <=> neryl cation + PPi  (cytosol)

100. RXN-11281 (rxn28181_c)
   neryl cation <=> alpha-terpinyl cation + H2  (cytosol)

101. Phenylacetyl-CoA oxygenase/reductase (rxn12776_c)
   O2 + Phenylacetyl-CoA + H2 <=> 1,2-Dihydroxy-1,2-dihydrophenylacetyl-CoA  (cytosol)

102. hydrogen:NAD+, ferredoxin oxidoreductase (rxn16350_c), EC 1.12.1.4
   NAD + 2 Oxidizedferredoxin + 2 H2 <=> NADH + 3 H+ + 2 Reducedferredoxin  (cytosol)

103. 2-oxoglutarate synthase (rxn31312_c), EC 1.2.7.3
   Succinyl-CoA + CO2 + H+ + Reducedferredoxin <=> 2-Oxoglutarate + CoA + Oxidizedferredoxin  (cytosol)
   Genes: pdc:CDIF630_02431 or pdc:CDIF630_02670 or cdf:CD630_01180 or pdc:CDIF630_02671 or cdf:CD630_01150 or cdf:CD630_01160 or pdc:CDIF630_02669 or cdf:CD630_21991 or pfu:PF1771 or pdc:CDIF630_02672 or cdf:CD630_21970 or cdf:CD630_21980 or cdf:CD630_01170

104. RXN-11287 (rxn28183_c)
   alpha-terpinyl cation <=> (-)-beta-Phellandrene + H+  (cytosol)

105. cardiolipin synthase (periplasmic, n-C18:0) (rxn08231_c)
   2 Phosphatidylglycerol dioctadecanoyl <=> cardiolipin tetraoctadecanoyl + Glycerol  (cytosol)

106. cardiolipin hydrolase (periplasm, n-C18:0) (rxn08224_c)
   cardiolipin tetraoctadecanoyl + H2O <=> 1,2-dioctadecanoyl-sn-glycerol 3-phosphate + Phosphatidylglycerol dioctadecanoyl  (cytosol)

Genes: pdc:CDIF630_03024, cbk:CLL_A3205, pdc:CDIF630_03047, ctyk:CTK_C04620, cdc:CD196_1488, bacq:DOE78_23035, pek:FFJ24_018405, csq:CSCA_5254, cdf:CD630_07840, phx:KGNDJEFE_00736, cdf:CD630_01060, meku:HUW50_01510, carg:RSJ17_10895, eat:EAT1b_2208, cdrk:B9W14_18950, aqt:FN924_06715, cbol:CGC65_22710, cdf:CD630_35630, cpo:COPRO5265_1143, aur:HMPREF9243_1865, pdc:CDIF630_02416, bcg:BCG9842_B5603, cdf:CD630_18980, tfr:BR63_12665, ctyk:CTK_C04630, fpf:DCC35_18615, cdc:CD196_2625, roc:HF520_02550, cno:NT01CX_2157, cdf:CD630_27840, pdc:CDIF630_02431, pdc:CDIF630_02670, cdf:CD630_01180, pdc:CDIF630_02671, cdf:CD630_01150, cdf:CD630_01160, pdc:CDIF630_02669, cdf:CD630_21991, pfu:PF1771, pdc:CDIF630_02672, cdf:CD630_21970, cdf:CD630_21980, cdf:CD630_01170, mpy:Mpsy_3013, nap:C3L23_00405, amol:AMOL_1366, alp:LPB137_03155, mzi:HWN40_06070, mbu:Mbur_1899, sul:SYO3AOP1_1477, taf:THA_710, slim:SCL_1167, pcar:PC2016_2763, cpaf:C6V80_04745, ddf:DEFDS_0740, tjr:TherJR_1765, pseg:D3H65_14115, emt:CPZ25_011810, orm:HTY61_05640, nap:C3L23_05350, cthd:CDO33_10005, hho:HydHO_1391, dav:DESACE_08225, ahs:AHALO_2094, afl:Aflv_1936, pdc:CDIF630_00650, acp:A2cp1_2397, mbu:Mbur_2108, wen:wHa_01880, gtl:EP073_00665, marn:LN42_03890, ome:OLMES_3581, rpg:MA5_02515, deq:XM25_09230, kst:KSMBR1_1896, mpli:E1742_00420, aell:AELL_1564, mev:Metev_1159, cbol:CGC65_22630, clj:CLJU_c28290, mls:MSLAZ_1145, mgm:Mmc1_2943, cdrk:B9W14_09790, caby:Cabys_1654, dds:Ddes_2332, mmaz:MmTuc01_3093, mpz:Marpi_0688, apai:APAC_0499, cdf:CD630_07280, abri:DFR85_13855, cdf:CD630_15820, psf:PSE_3210, cdf:CD630_28020, cdf:CD630_15940, cdf:CD630_18250, sha:SH0593, pfla:Pflav_073950, cdf:CD630_16650, pdc:CDIF630_01578, cdf:CD630_08330, pfu:PF0075, toc:Toce_0214, cdf:CD630_19360, cdf:CD630_19370, dvn:HQ394_03370, age:AA314_06455, rpd:RPD_1153, siw:GH266_22410, cace:CACET_c13400, azz:DEW08_13305, cdf:CD630_30960, cdf:CD630_08180, cdf:CD630_03890, cdf:CD630_30950, cdc:CD196_2731, pdc:CDIF630_03362, cdf:CD630_31150, cdf:CD630_31360, cdf:CD630_31240, taci:TDSAC_1224, tle:Tlet_1714, carg:RSJ17_11065, cdf:CD630_24660, ols:Olsu_1422, cdc:CD196_1084, mro:MROS_1678, rtr:RTCIAT899_CH00165, vbs:EGM51_15505, rxy:Rxyl_1354, pdc:CDIF630_01434, cdf:CD630_22310, cdf:CD630_22320, tto:Thethe_01567, cdf:CD630_22330, cdc:CD196_1175, txy:Thexy_1257, dal:Dalk_2742, oho:Oweho_1258, kst:KSMBR1_2007, cdf:CD630_27140, cdf:CD630_01300, prg:RB151_009590, cdf:CD630_08100, pdc:CDIF630_01622, mhi:Mhar_2273, bbp:BBPR_1114, faq:G5B39_00275, dto:TOL2_C35980, dwd:DSCW_49790, dat:HRM2_16600, pdc:CDIF630_02610, mmob:F6R98_20975, cdc:CD196_3203, cdf:CD630_34280, pbor:BSF38_00473, cko:CKO_00437, pzu:PHZ_c0552, enf:AKI40_0896, ksc:CD178_02739, lbq:CKQ53_14005, cdc:CD196_0040, cdc:CD196_0669, rsa:RSal33209_0845, aba:Acid345_4728, lagg:B0E33_10030, vei:Veis_0353, fbt:D770_25305, cdc:CD196_1437, cdc:CD196_1726, lsi:HN6_00126, cdf:CD630_15340, cdc:CD196_2612, rhj:HZY79_12550, cdc:CD196_2070, cdf:CD630_19380, lhf:JCM16775_0837, smf:Smon_1218, now:GBF35_11770, hhy:Halhy_4875